A KEGG organism pathway
Organism: Weissella confusa (Prokaryotes > Bacteria > Bacilli > Weissella) (part 2 of 4)
Projected from a reference pathway through KEGG orthologs, so not all of it need apply to this organism.

Reaction sequence 15
1) D-Galactose <=> alpha-D-Galactose (R10619, EC 5.1.3.3). Catalysed by aldose 1-epimerase: C6P13_08130.
2) alpha-D-Galactose <=> alpha-D-Galactose 1-phosphate. ATP + alpha-D-Galactose <=> ADP + alpha-D-Galactose 1-phosphate (R01092, EC 2.7.1.6). Catalysed by galactokinase: C6P13_06160.
3) alpha-D-Galactose 1-phosphate + UDP-glucose <=> UDP-alpha-D-galactose + D-Glucose 1-phosphate. UDP-glucose + alpha-D-Galactose 1-phosphate <=> D-Glucose 1-phosphate + UDP-alpha-D-galactose (R00955, EC 2.7.7.12). Catalysed by UDPglucose--hexose-1-phosphate uridylyltransferase: C6P13_06155.
4) UDP-alpha-D-galactose <=> UDP-glucose. UDP-glucose <=> UDP-alpha-D-galactose (R00291, EC 5.1.3.2). Catalysed by UDP-glucose 4-epimerase: galE (C6P13_01435).

Reaction sequence 16 (genes listed for only part of it)
1) Acetyl-CoA <=> Malonyl-CoA. ATP + Acetyl-CoA + HCO3- <=> ADP + Orthophosphate + Malonyl-CoA (R00742, EC 6.4.1.2). Catalysed by acetyl-CoA carboxylase, biotin carboxylase subunit: accC (C6P13_05760), accC (C6P13_07435); acetyl-CoA carboxylase carboxyl transferase subunit alpha: C6P13_05750, C6P13_07425; acetyl-CoA carboxylase carboxyl transferase subunit beta: C6P13_05755, accD (C6P13_07430); acetyl-CoA carboxylase biotin carboxyl carrier protein: C6P13_05765, accB (C6P13_07445).
2) Malonyl-CoA <=> Malonyl-[acyl-carrier protein]. Malonyl-CoA + Acyl-carrier protein <=> CoA + Malonyl-[acyl-carrier protein] (R01626, EC 2.3.1.39). Catalysed by [acyl-carrier-protein] S-malonyltransferase: C6P13_07460.
3) From the substrate of step 1: Acetyl-CoA <=> Acetyl-[acyl-carrier protein]. Reaction R01624. No gene is listed for this step.
4) Acetyl-[acyl-carrier protein] + Malonyl-[acyl-carrier protein] <=> Acetoacetyl-[acp]. Reaction R04355 (fabF), as in step 1 of reaction sequence 1.
Alternative to steps 3-4: Acetyl-CoA + Malonyl-[acyl-carrier protein] <=> Acetoacetyl-[acp]. Acetyl-CoA + Malonyl-[acyl-carrier protein] <=> Acetoacetyl-[acp] + CoA + CO2 (R10707, EC 2.3.1.180). Catalysed by 3-oxoacyl-[acyl-carrier-protein] synthase III: C6P13_07475, C6P13_07980.

Reaction sequence 17 (genes listed for only part of it)
1) D-Glucose 1-phosphate <=> UDP-glucose. UTP + D-Glucose 1-phosphate <=> Diphosphate + UDP-glucose (R00289, EC 2.7.7.9). Catalysed by UTP--glucose-1-phosphate uridylyltransferase: galU (C6P13_08005).
2) UDP-glucose <=> Amylose. Reaction R00292. No gene is listed for this step.
3) From the substrate of step 1: D-Glucose 1-phosphate <=> ADP-glucose. ATP + D-Glucose 1-phosphate <=> Diphosphate + ADP-glucose (R00948, EC 2.7.7.27). Catalysed by glucose-1-phosphate adenylyltransferase: glgD (C6P13_10060), C6P13_10065.
4) ADP-glucose <=> Amylose. ADP-glucose + Amylose <=> ADP + Amylose (R02421, EC 2.4.1.21). Catalysed by starch synthase: C6P13_10055.
5) Amylose <=> Starch (R02110, EC 2.4.1.18). Catalysed by 1,4-alpha-glucan branching enzyme: C6P13_10070.

Reaction sequence 18
1) 5-(2-Hydroxyethyl)-4-methylthiazole <=> 4-Methyl-5-(2-phosphooxyethyl)thiazole. ATP + 5-(2-Hydroxyethyl)-4-methylthiazole <=> ADP + 4-Methyl-5-(2-phosphooxyethyl)thiazole (R04448, EC 2.7.1.50). Catalysed by hydroxyethylthiazole kinase: C6P13_04510.
2) New starting compound: 4-Amino-5-hydroxymethyl-2-methylpyrimidine <=> 4-Amino-2-methyl-5-(phosphooxymethyl)pyrimidine. ATP + 4-Amino-5-hydroxymethyl-2-methylpyrimidine <=> ADP + 4-Amino-2-methyl-5-(phosphooxymethyl)pyrimidine (R03471, EC 2.7.1.49). Catalysed by hydroxymethylpyrimidine/phosphomethylpyrimidine kinase: thiD (C6P13_04515).
3) 4-Amino-2-methyl-5-(phosphooxymethyl)pyrimidine <=> 4-Amino-5-hydroxymethyl-2-methylpyrimidine diphosphate. ATP + 4-Amino-2-methyl-5-(phosphooxymethyl)pyrimidine <=> ADP + 4-Amino-5-hydroxymethyl-2-methylpyrimidine diphosphate (R04509, EC 2.7.4.7). Catalysed by hydroxymethylpyrimidine/phosphomethylpyrimidine kinase: thiD.
4) 4-Amino-5-hydroxymethyl-2-methylpyrimidine diphosphate + 4-Methyl-5-(2-phosphooxyethyl)thiazole <=> Thiamin monophosphate. 4-Amino-5-hydroxymethyl-2-methylpyrimidine diphosphate + 4-Methyl-5-(2-phosphooxyethyl)thiazole <=> Diphosphate + Thiamin monophosphate (R03223, EC 2.5.1.3). Catalysed by thiamine-phosphate pyrophosphorylase: thiE (C6P13_04520), C6P13_08845.

Reaction sequence 19
1) Dimethylallyl diphosphate + Isopentenyl diphosphate <=> Geranyl diphosphate. Dimethylallyl diphosphate + Isopentenyl diphosphate <=> Diphosphate + Geranyl diphosphate (R01658, EC 2.5.1.1). Catalysed by geranylgeranyl diphosphate synthase, type II: C6P13_02780.
2) Geranyl diphosphate + Isopentenyl diphosphate <=> trans,trans-Farnesyl diphosphate. Geranyl diphosphate + Isopentenyl diphosphate <=> Diphosphate + trans,trans-Farnesyl diphosphate (R02003, EC 2.5.1.10). Catalysed by geranylgeranyl diphosphate synthase, type II: C6P13_02780.
3) trans,trans-Farnesyl diphosphate + Isopentenyl diphosphate <=> Geranylgeranyl diphosphate. trans,trans-Farnesyl diphosphate + Isopentenyl diphosphate <=> Diphosphate + Geranylgeranyl diphosphate (R02061, EC 2.5.1.29). Catalysed by geranylgeranyl diphosphate synthase, type II: C6P13_02780.

Reaction sequence 20
1) alpha-D-Glucose <=> alpha-D-Glucose 6-phosphate. ATP + alpha-D-Glucose <=> ADP + alpha-D-Glucose 6-phosphate (R01786, EC 2.7.1.2). Catalysed by glucokinase: C6P13_02205.
2) alpha-D-Glucose 6-phosphate <=> D-Glucose 1-phosphate. D-Glucose 1-phosphate <=> alpha-D-Glucose 6-phosphate (R00959, EC 5.4.2.2). Catalysed by phosphoglucomutase: C6P13_07415.
3) D-Glucose 1-phosphate <=> UDP-glucose. Reaction R00289 (galU), as in step 1 of reaction sequence 17.

Reaction sequence 21
1) D-Fructose 6-phosphate <=> D-arabino-Hex-3-ulose 6-phosphate. D-arabino-Hex-3-ulose 6-phosphate <=> D-Fructose 6-phosphate (R05339, EC 5.3.1.27). Catalysed by 6-phospho-3-hexuloisomerase: hxlB (C6P13_08475).
2) D-arabino-Hex-3-ulose 6-phosphate <=> D-Ribulose 5-phosphate. D-Ribulose 5-phosphate + Formaldehyde <=> D-arabino-Hex-3-ulose 6-phosphate (R05338, EC 4.1.2.43). Catalysed by 3-hexulose-6-phosphate synthase: C6P13_08480.
3) D-Ribulose 5-phosphate <=> D-Ribose 5-phosphate. D-Ribose 5-phosphate <=> D-Ribulose 5-phosphate (R01056, EC 5.3.1.6). Catalysed by ribose 5-phosphate isomerase A: C6P13_00710, C6P13_07420, C6P13_09180.

Reaction sequence 22
1) Acetyl-CoA <=> Acetyl phosphate. Acetyl-CoA + Orthophosphate <=> CoA + Acetyl phosphate (R00230, EC 2.3.1.8). Catalysed by phosphate acetyltransferase: pta (C6P13_07890).
2) Acetyl phosphate <=> Acetate. ATP + Acetate <=> ADP + Acetyl phosphate (R00315, EC 2.7.2.1). Catalysed by acetate kinase: C6P13_03385, C6P13_06235.

Reaction sequence 23 (genes listed for only part of it)
1) beta-D-Glucose 6-phosphate <=> D-Glucono-1,5-lactone 6-phosphate. Reaction R02736 (C6P13_09460), as in step 1 of reaction sequence 11. Alternatively: Reaction R10907 (C6P13_09460), as in step 1 of reaction sequence 11.
2) D-Glucono-1,5-lactone 6-phosphate <=> 6-Phospho-D-gluconate. Reaction R02035 (C6P13_03930), as in step 2 of reaction sequence 11.
3) 6-Phospho-D-gluconate <=> D-Ribulose 5-phosphate. Reaction R01528 (C6P13_09500, gnd), as in step 3 of reaction sequence 11. Alternatively: Reaction R10221 (C6P13_09500, gnd), as in step 3 of reaction sequence 11.
4) D-Ribulose 5-phosphate <=> D-Xylulose 5-phosphate (R01529, EC 5.1.3.1). Catalysed by ribulose-phosphate 3-epimerase: C6P13_03440.
5) From the product of step 3: D-Ribulose 5-phosphate <=> D-Ribose 5-phosphate. Reaction R01056 (C6P13_00710, C6P13_07420, C6P13_09180), as in step 3 of reaction sequence 21.
6) D-Ribose 5-phosphate + D-Xylulose 5-phosphate <=> Sedoheptulose 7-phosphate + D-Glyceraldehyde 3-phosphate. Reaction R01641. No gene is listed for this step.
7) Sedoheptulose 7-phosphate + D-Glyceraldehyde 3-phosphate <=> D-Erythrose 4-phosphate + D-Fructose 6-phosphate. Reaction R08575. No gene is listed for this step.
8) D-Erythrose 4-phosphate + D-Xylulose 5-phosphate <=> D-Fructose 6-phosphate + D-Glyceraldehyde 3-phosphate. Reaction R01067. No gene is listed for this step.
9) D-Fructose 6-phosphate <=> alpha-D-Glucose 6-phosphate. alpha-D-Glucose 6-phosphate <=> D-Fructose 6-phosphate (R13199, EC 5.3.1.9). Catalysed by glucose-6-phosphate isomerase: C6P13_08125.
10) alpha-D-Glucose 6-phosphate <=> beta-D-Glucose 6-phosphate (R02739, EC 5.3.1.9). Catalysed by glucose-6-phosphate isomerase: C6P13_08125.

Reaction sequence 24 (genes listed for only part of it)
1) L-Aspartate <=> 4-Phospho-L-aspartate. ATP + L-Aspartate <=> ADP + 4-Phospho-L-aspartate (R00480, EC 2.7.2.4). Catalysed by aspartate kinase: C6P13_07330.
2) 4-Phospho-L-aspartate <=> L-Aspartate 4-semialdehyde. L-Aspartate 4-semialdehyde + Orthophosphate + NADP+ <=> 4-Phospho-L-aspartate + NADPH + H+ (R02291, EC 1.2.1.11). Catalysed by aspartate-semialdehyde dehydrogenase: C6P13_07290.
3) L-Aspartate 4-semialdehyde <=> (2S,4S)-4-Hydroxy-2,3,4,5-tetrahydrodipicolinate. L-Aspartate 4-semialdehyde + Pyruvate <=> (2S,4S)-4-Hydroxy-2,3,4,5-tetrahydrodipicolinate + H2O (R10147, EC 4.3.3.7). Catalysed by 4-hydroxy-tetrahydrodipicolinate synthase: C6P13_07305.
4) (2S,4S)-4-Hydroxy-2,3,4,5-tetrahydrodipicolinate <=> 2,3,4,5-Tetrahydrodipicolinate. 2,3,4,5-Tetrahydrodipicolinate + NAD+ + H2O <=> (2S,4S)-4-Hydroxy-2,3,4,5-tetrahydrodipicolinate + NADH + H+ (R04198, EC 1.17.1.8). Catalysed by 4-hydroxy-tetrahydrodipicolinate reductase: C6P13_07300. Alternatively: 2,3,4,5-Tetrahydrodipicolinate + NADP+ + H2O <=> (2S,4S)-4-Hydroxy-2,3,4,5-tetrahydrodipicolinate + NADPH + H+ (R04199, EC 1.17.1.8). Catalysed by 4-hydroxy-tetrahydrodipicolinate reductase: C6P13_07300.
5) 2,3,4,5-Tetrahydrodipicolinate <=> N-Acetyl-L-2-amino-6-oxopimelate. Reaction R04364. No gene is listed for this step.
6) N-Acetyl-L-2-amino-6-oxopimelate <=> N6-Acetyl-LL-2,6-diaminoheptanedioate. N6-Acetyl-LL-2,6-diaminoheptanedioate + 2-Oxoglutarate <=> N-Acetyl-L-2-amino-6-oxopimelate + L-Glutamate (R04467, EC 2.6.1.-). Catalysed by aminotransferase: C6P13_07265, C6P13_07295, C6P13_08455.
7) N6-Acetyl-LL-2,6-diaminoheptanedioate <=> LL-2,6-Diaminoheptanedioate. N6-Acetyl-LL-2,6-diaminoheptanedioate + H2O <=> Acetate + LL-2,6-Diaminoheptanedioate (R02733, EC 3.5.1.47). Catalysed by N-acetyldiaminopimelate deacetylase: C6P13_07310.
8) LL-2,6-Diaminoheptanedioate <=> meso-2,6-Diaminoheptanedioate. Reaction R02735. No gene is listed for this step.
9) meso-2,6-Diaminoheptanedioate <=> L-Lysine. meso-2,6-Diaminoheptanedioate <=> L-Lysine + CO2 (R00451, EC 4.1.1.20). Catalysed by diaminopimelate decarboxylase: lysA (C6P13_07320).

Reaction sequence 25 (genes listed for only part of it)
1) L-Aspartate <=> 4-Phospho-L-aspartate. Reaction R00480 (C6P13_07330), as in step 1 of reaction sequence 24.
2) 4-Phospho-L-aspartate <=> L-Aspartate 4-semialdehyde. Reaction R02291 (C6P13_07290), as in step 2 of reaction sequence 24.
3) L-Aspartate 4-semialdehyde <=> (2S,4S)-4-Hydroxy-2,3,4,5-tetrahydrodipicolinate. Reaction R10147 (C6P13_07305), as in step 3 of reaction sequence 24.
4) (2S,4S)-4-Hydroxy-2,3,4,5-tetrahydrodipicolinate <=> 2,3,4,5-Tetrahydrodipicolinate. Reaction R04198 (C6P13_07300), as in step 4 of reaction sequence 24. Alternatively: Reaction R04199 (C6P13_07300), as in step 4 of reaction sequence 24.
5) 2,3,4,5-Tetrahydrodipicolinate <=> N-Succinyl-2-L-amino-6-oxoheptanedioate. Succinyl-CoA + 2,3,4,5-Tetrahydrodipicolinate + H2O <=> CoA + N-Succinyl-2-L-amino-6-oxoheptanedioate (R04365, EC 2.3.1.117). Catalysed by 2,3,4,5-tetrahydropyridine-2,6-dicarboxylate N-succinyltransferase: dapD (C6P13_07315).
6) N-Succinyl-2-L-amino-6-oxoheptanedioate <=> N-Succinyl-LL-2,6-diaminoheptanedioate. Reaction R04475. No gene is listed for this step.
7) N-Succinyl-LL-2,6-diaminoheptanedioate <=> LL-2,6-Diaminoheptanedioate. N-Succinyl-LL-2,6-diaminoheptanedioate + H2O <=> Succinate + LL-2,6-Diaminoheptanedioate (R02734, EC 3.5.1.18). Catalysed by succinyl-diaminopimelate desuccinylase: C6P13_09090.
8) LL-2,6-Diaminoheptanedioate <=> meso-2,6-Diaminoheptanedioate. Reaction R02735. No gene is listed for this step.
9) meso-2,6-Diaminoheptanedioate <=> L-Lysine. Reaction R00451 (lysA), as in step 9 of reaction sequence 24.

Reaction sequence 26
1) L-Glutamine <=> Carbamoyl phosphate. 2 ATP + L-Glutamine + HCO3- + H2O <=> 2 ADP + Orthophosphate + L-Glutamate + Carbamoyl phosphate (R00575, EC 6.3.5.5). Catalysed by carbamoyl-phosphate synthase large subunit: C6P13_07505, C6P13_07810; carbamoyl-phosphate synthase small subunit: C6P13_07510, C6P13_07815.
2) Carbamoyl phosphate <=> N-Carbamoyl-L-aspartate. Carbamoyl phosphate + L-Aspartate <=> Orthophosphate + N-Carbamoyl-L-aspartate (R01397, EC 2.1.3.2). Catalysed by aspartate carbamoyltransferase catalytic subunit: C6P13_07825.
3) N-Carbamoyl-L-aspartate <=> (S)-Dihydroorotate. (S)-Dihydroorotate + H2O <=> N-Carbamoyl-L-aspartate (R01993, EC 3.5.2.3). Catalysed by dihydroorotase: C6P13_07820.
4) (S)-Dihydroorotate <=> Orotate. (S)-Dihydroorotate + Fumarate <=> Orotate + Succinate (R01867, EC 1.3.98.1). Catalysed by dihydroorotate dehydrogenase (fumarate): C6P13_07115. Alternatively: (S)-Dihydroorotate + NAD+ <=> Orotate + H+ + NADH (R01869, EC 1.3.1.14). Catalysed by dihydroorotate dehydrogenase (NAD+) catalytic subunit: C6P13_07805.
5) Orotate + 5-Phospho-alpha-D-ribose 1-diphosphate <=> Orotidine 5'-phosphate. Orotidine 5'-phosphate + Diphosphate <=> Orotate + 5-Phospho-alpha-D-ribose 1-diphosphate (R01870, EC 2.4.2.10). Catalysed by orotate phosphoribosyltransferase: C6P13_07795.
6) Orotidine 5'-phosphate <=> UMP. Orotidine 5'-phosphate <=> UMP + CO2 (R00965, EC 4.1.1.23). Catalysed by orotidine-5'-phosphate decarboxylase: C6P13_07800.

Reaction sequence 27 (genes listed for only part of it)
1) CO2 + D-Ribulose 1,5-bisphosphate <=> 3-Phospho-D-glycerate. Reaction R00024. No gene is listed for this step.
2) 3-Phospho-D-glycerate <=> 3-Phospho-D-glyceroyl phosphate. Reaction R01512 (pgk), as in step 3 of reaction sequence 7.
3) 3-Phospho-D-glyceroyl phosphate <=> D-Glyceraldehyde 3-phosphate. Reaction R01061 (gap), as in step 2 of reaction sequence 7.
4) D-Glyceraldehyde 3-phosphate <=> Glycerone phosphate. Reaction R01015 (C6P13_00175, C6P13_07960), as in step 1 of reaction sequence 7.
5) D-Glyceraldehyde 3-phosphate + Glycerone phosphate <=> D-Fructose 1,6-bisphosphate. D-Fructose 1,6-bisphosphate <=> Glycerone phosphate + D-Glyceraldehyde 3-phosphate (R01068, EC 4.1.2.13). Catalysed by fructose-bisphosphate aldolase, class II: fba (C6P13_02095).
6) D-Fructose 1,6-bisphosphate <=> D-Fructose 6-phosphate. Reaction R00762. No gene is listed for this step.
7) D-Fructose 6-phosphate + D-Glyceraldehyde 3-phosphate <=> D-Erythrose 4-phosphate + D-Xylulose 5-phosphate. Reaction R01067. No gene is listed for this step.
8) D-Erythrose 4-phosphate + Glycerone phosphate <=> Sedoheptulose 1,7-bisphosphate. Sedoheptulose 1,7-bisphosphate <=> Glycerone phosphate + D-Erythrose 4-phosphate (R01829, EC 4.1.2.13). Catalysed by fructose-bisphosphate aldolase, class II: fba.
9) From the product of step 7: D-Erythrose 4-phosphate + D-Fructose 6-phosphate <=> Sedoheptulose 7-phosphate + D-Glyceraldehyde 3-phosphate. Reaction R08575. No gene is listed for this step.
10) From the product of step 8: Sedoheptulose 1,7-bisphosphate <=> Sedoheptulose 7-phosphate. Reaction R01845. No gene is listed for this step.
11) Sedoheptulose 7-phosphate + D-Glyceraldehyde 3-phosphate <=> D-Ribose 5-phosphate + D-Xylulose 5-phosphate. Reaction R01641. No gene is listed for this step.
12) D-Ribose 5-phosphate <=> D-Ribulose 5-phosphate. Reaction R01056 (C6P13_00710, C6P13_07420, C6P13_09180), as in step 3 of reaction sequence 21.
13) From the product of step 11: D-Xylulose 5-phosphate <=> D-Ribulose 5-phosphate. Reaction R01529 (C6P13_03440), as in step 4 of reaction sequence 23.
14) D-Ribulose 5-phosphate <=> D-Ribulose 1,5-bisphosphate. Reaction R01523. No gene is listed for this step.

Reaction sequence 28 (genes listed for only part of it)
1) Phosphoenolpyruvate + D-Erythrose 4-phosphate <=> 2-Dehydro-3-deoxy-D-arabino-heptonate 7-phosphate. Phosphoenolpyruvate + D-Erythrose 4-phosphate + H2O <=> 2-Dehydro-3-deoxy-D-arabino-heptonate 7-phosphate + Orthophosphate (R01826, EC 2.5.1.54). Catalysed by 3-deoxy-7-phosphoheptulonate synthase: aroF (C6P13_07165).
2) 2-Dehydro-3-deoxy-D-arabino-heptonate 7-phosphate <=> 3-Dehydroquinate. 2-Dehydro-3-deoxy-D-arabino-heptonate 7-phosphate <=> 3-Dehydroquinate + Orthophosphate (R03083, EC 4.2.3.4). Catalysed by 3-dehydroquinate synthase: aroB (C6P13_07160).
3) 3-Dehydroquinate <=> 3-Dehydroshikimate. 3-Dehydroquinate <=> 3-Dehydroshikimate + H2O (R03084, EC 4.2.1.10). Catalysed by 3-dehydroquinate dehydratase I: aroD (C6P13_07140).
4) 3-Dehydroshikimate <=> Shikimate. Reaction R02413. No gene is listed for this step.
5) Shikimate <=> Shikimate 3-phosphate. ATP + Shikimate <=> ADP + Shikimate 3-phosphate (R02412, EC 2.7.1.71). Catalysed by shikimate kinase: C6P13_04930, C6P13_07145.
6) Shikimate 3-phosphate <=> 5-O-(1-Carboxyvinyl)-3-phosphoshikimate. Phosphoenolpyruvate + Shikimate 3-phosphate <=> Orthophosphate + 5-O-(1-Carboxyvinyl)-3-phosphoshikimate (R03460, EC 2.5.1.19). Catalysed by 3-phosphoshikimate 1-carboxyvinyltransferase: aroA (C6P13_07150).
7) 5-O-(1-Carboxyvinyl)-3-phosphoshikimate <=> Chorismate. 5-O-(1-Carboxyvinyl)-3-phosphoshikimate <=> Chorismate + Orthophosphate (R01714, EC 4.2.3.5). Catalysed by chorismate synthase: C6P13_04940, C6P13_07155.

Reaction sequence 29 (genes listed for only part of it)
1) Malonyl-[acyl-carrier protein] <=> Malonyl-[acp] methyl ester. Reaction R09543. No gene is listed for this step.
2) Malonyl-[acp] methyl ester <=> 3-Ketoglutaryl-[acp] methyl ester. Malonyl-[acp] methyl ester + Malonyl-[acyl-carrier protein] <=> 3-Ketoglutaryl-[acp] methyl ester + CO2 + Acyl-carrier protein (R10115, EC 2.3.1.179). Catalysed by 3-oxoacyl-[acyl-carrier-protein] synthase II: fabF.
3) 3-Ketoglutaryl-[acp] methyl ester <=> 3-Hydroxyglutaryl-[acp] methyl ester. 3-Ketoglutaryl-[acp] methyl ester + NADPH + H+ <=> 3-Hydroxyglutaryl-[acp] methyl ester + NADP+ (R10116, EC 1.1.1.100). Catalysed by 3-oxoacyl-[acyl-carrier protein] reductase: C6P13_05515, C6P13_07455.
4) 3-Hydroxyglutaryl-[acp] methyl ester <=> Enoylglutaryl-[acp] methyl ester. 3-Hydroxyglutaryl-[acp] methyl ester <=> Enoylglutaryl-[acp] methyl ester + H2O (R10117, EC 4.2.1.59). Catalysed by 3-hydroxyacyl-[acyl-carrier-protein] dehydratase: fabZ.
5) Enoylglutaryl-[acp] methyl ester <=> Glutaryl-[acp] methyl ester. Reaction R10118. No gene is listed for this step.
6) Glutaryl-[acp] methyl ester <=> 3-Ketopimeloyl-[acp] methyl ester. Glutaryl-[acp] methyl ester + Malonyl-[acyl-carrier protein] <=> 3-Ketopimeloyl-[acp] methyl ester + CO2 + Acyl-carrier protein (R10119, EC 2.3.1.179). Catalysed by 3-oxoacyl-[acyl-carrier-protein] synthase II: fabF.
7) 3-Ketopimeloyl-[acp] methyl ester <=> 3-Hydroxypimeloyl-[acp] methyl ester. 3-Ketopimeloyl-[acp] methyl ester + NADPH + H+ <=> 3-Hydroxypimeloyl-[acp] methyl ester + NADP+ (R10120, EC 1.1.1.100). Catalysed by 3-oxoacyl-[acyl-carrier protein] reductase: C6P13_05515, C6P13_07455.
8) 3-Hydroxypimeloyl-[acp] methyl ester <=> Enoylpimeloyl-[acp] methyl ester. 3-Hydroxypimeloyl-[acp] methyl ester <=> Enoylpimeloyl-[acp] methyl ester + H2O (R10121, EC 4.2.1.59). Catalysed by 3-hydroxyacyl-[acyl-carrier-protein] dehydratase: fabZ.
9) Enoylpimeloyl-[acp] methyl ester <=> Pimeloyl-[acyl-carrier protein] methyl ester. Reaction R10122. No gene is listed for this step.
10) Pimeloyl-[acyl-carrier protein] methyl ester <=> Pimeloyl-[acyl-carrier protein]. Reaction R09725. No gene is listed for this step.

Reaction sequence 30 (genes listed for only part of it)
1) Acetyl-CoA <=> Acetoacetyl-CoA. Reaction R00238. No gene is listed for this step.
2) Acetoacetyl-CoA + Acetyl-CoA <=> (S)-3-Hydroxy-3-methylglutaryl-CoA. (S)-3-Hydroxy-3-methylglutaryl-CoA + CoA <=> Acetyl-CoA + H2O + Acetoacetyl-CoA (R01978, EC 2.3.3.10). Catalysed by hydroxymethylglutaryl-CoA synthase: C6P13_03805.
3) (S)-3-Hydroxy-3-methylglutaryl-CoA <=> (R)-Mevalonate. Reaction R02082. No gene is listed for this step.
4) (R)-Mevalonate <=> (R)-5-Phosphomevalonate. ATP + (R)-Mevalonate <=> ADP + (R)-5-Phosphomevalonate (R02245, EC 2.7.1.36). Catalysed by mevalonate kinase: mvk (C6P13_06100).
5) (R)-5-Phosphomevalonate <=> (R)-5-Diphosphomevalonate. ATP + (R)-5-Phosphomevalonate <=> ADP + (R)-5-Diphosphomevalonate (R03245, EC 2.7.4.2). Catalysed by phosphomevalonate kinase: C6P13_06110.
6) (R)-5-Diphosphomevalonate <=> Isopentenyl diphosphate. ATP + (R)-5-Diphosphomevalonate <=> ADP + Orthophosphate + Isopentenyl diphosphate + CO2 (R01121, EC 4.1.1.33). Catalysed by diphosphomevalonate decarboxylase: mvaD (C6P13_06105).
7) Isopentenyl diphosphate <=> Dimethylallyl diphosphate (R01123, EC 5.3.3.2). Catalysed by isopentenyl-diphosphate Delta-isomerase: C6P13_06115.

Reaction sequence 31 (genes listed for only part of it)
1) L-Methionine <=> S-Adenosyl-L-methionine. Orthophosphate + Diphosphate + S-Adenosyl-L-methionine <=> ATP + L-Methionine + H2O (R00177, EC 2.5.1.6). Catalysed by S-adenosylmethionine synthetase: C6P13_09605.
2) S-Adenosyl-L-methionine <=> S-Adenosyl-L-homocysteine. Reaction R10404. No gene is listed for this step.
3) S-Adenosyl-L-homocysteine <=> S-Ribosyl-L-homocysteine. S-Adenosyl-L-homocysteine + H2O <=> S-Ribosyl-L-homocysteine + Adenine (R00194, EC 3.2.2.9). Catalysed by adenosylhomocysteine nucleosidase: C6P13_03000.
4) S-Ribosyl-L-homocysteine <=> L-Homocysteine. S-Ribosyl-L-homocysteine <=> (S)-4,5-Dihydroxypentane-2,3-dione + L-Homocysteine (R01291, EC 4.4.1.21). Catalysed by S-ribosylhomocysteine lyase: C6P13_01695.
5) L-Homocysteine <=> L-Cystathionine. Reaction R10305. No gene is listed for this step.
6) L-Cystathionine <=> L-Cysteine. Reaction R01001. No gene is listed for this step.

Reaction sequence 32 (genes listed for only part of it)
1) Ammonia <=> L-Glutamine. ATP + L-Glutamate + Ammonia <=> ADP + Orthophosphate + L-Glutamine (R00253, EC 6.3.1.2). Catalysed by glutamine synthetase: glnA (C6P13_02245).
2) L-Glutamine <=> Carbamoyl phosphate. Reaction R00575 (C6P13_07505, C6P13_07810, C6P13_07510, C6P13_07815), as in step 1 of reaction sequence 26.
3) Carbamoyl phosphate <=> L-Citrulline. Carbamoyl phosphate + L-Ornithine <=> Orthophosphate + L-Citrulline (R01398, EC 2.1.3.3). Catalysed by ornithine carbamoyltransferase: argF (C6P13_09875).
4) L-Citrulline <=> N-(L-Arginino)succinate. Reaction R01954. No gene is listed for this step.
5) N-(L-Arginino)succinate <=> L-Arginine. Reaction R01086. No gene is listed for this step.
6) L-Arginine <=> CO2 + Ammonia. Reaction R13308. No gene is listed for this step.

Reaction sequence 33
1) Starch <=> D-Glucose 1-phosphate. Starch + Orthophosphate <=> Amylose + D-Glucose 1-phosphate (R02111, EC 2.4.1.1). Catalysed by glycogen phosphorylase: C6P13_10050.
2) D-Glucose 1-phosphate <=> D-Glucose 6-phosphate (R08639, EC 5.4.2.2). Catalysed by phosphoglucomutase: C6P13_07415.

Further reactions
Propenoyl-CoA <=> Propanoyl-CoA. Propanoyl-CoA + NADP+ <=> Propenoyl-CoA + NADPH + H+ (R00919, EC 1.3.1.-). Catalysed by acrylyl-CoA reductase (NADPH): C6P13_09665.
2-Hydroxymuconate <=> gamma-Oxalocrotonate (R03966, EC 5.3.2.6). Catalysed by 4-oxalocrotonate tautomerase: C6P13_03575.
Acetaldehyde <=> Acetyl-CoA. Acetaldehyde + CoA + NAD+ <=> Acetyl-CoA + NADH + H+ (R00228, EC 1.2.1.10). Catalysed by acetaldehyde dehydrogenase / alcohol dehydrogenase: C6P13_01055.
2-Hydroxy-5-methyl-cis,cis-muconate <=> 2-Oxo-5-methyl-cis-muconate (R05389, EC 5.3.2.6). Catalysed by 4-oxalocrotonate tautomerase: C6P13_03575.
Pyruvate <=> Oxaloacetate. ATP + Pyruvate + HCO3- <=> ADP + Orthophosphate + Oxaloacetate (R00344, EC 6.4.1.1). Catalysed by pyruvate carboxylase: C6P13_06225.
Dihydropteroate <=> Dihydrofolate. ATP + Dihydropteroate + L-Glutamate <=> ADP + Orthophosphate + Dihydrofolate (R02237, EC 6.3.2.12, 6.3.2.17). Catalysed by dihydrofolate synthase / folylpolyglutamate synthase: C6P13_02590, C6P13_06995.
Dihydrofolate <=> Tetrahydrofolate. Tetrahydrofolate + NAD+ <=> Dihydrofolate + NADH + H+ (R00936, EC 1.5.1.3). Catalysed by dihydrofolate reductase: C6P13_06475.
Dihydrofolate <=> Tetrahydrofolate. Tetrahydrofolate + NADP+ <=> Dihydrofolate + NADPH + H+ (R00939, EC 1.5.1.3). Catalysed by dihydrofolate reductase: C6P13_06475.
5'-Methylthioadenosine <=> 5-Methylthio-D-ribose. 5'-Methylthioadenosine + H2O <=> Adenine + 5-Methylthio-D-ribose (R01401, EC 3.2.2.9). Catalysed by adenosylhomocysteine nucleosidase: C6P13_03000.
Pyruvate <=> (S)-2-Acetolactate. (S)-2-Acetolactate + CO2 <=> 2 Pyruvate (R00226, EC 2.2.1.6). Catalysed by acetolactate synthase I/II/III large subunit: alsS (C6P13_02035).
2-Oxobutanoate <=> (S)-2-Aceto-2-hydroxybutanoate. Pyruvate + 2-Oxobutanoate <=> (S)-2-Aceto-2-hydroxybutanoate + CO2 (R08648, EC 2.2.1.6). Catalysed by acetolactate synthase I/II/III large subunit: alsS.
D-Glycerate <=> 2-Phospho-D-glycerate. D-Glycerate + ATP <=> 2-Phospho-D-glycerate + ADP (R08572, EC 2.7.1.165). Catalysed by glycerate 2-kinase: C6P13_04100.
L-Glutamate <=> L-Glutamyl-tRNA(Glu). tRNA(Glu) + L-Glutamate + ATP <=> L-Glutamyl-tRNA(Glu) + Diphosphate + AMP (R05578, EC 6.1.1.24). Catalysed by nondiscriminating glutamyl-tRNA synthetase: C6P13_02080.
Protoporphyrin <=> Heme. Protoporphyrin + Fe2+ <=> Heme + 2 H+ (R00310, EC 4.98.1.1). Catalysed by protoporphyrin/coproporphyrin ferrochelatase: C6P13_05570.
4-Amino-5-hydroxymethyl-2-methylpyrimidine diphosphate + 2-(2-Carboxy-4-methylthiazol-5-yl)ethyl phosphate <=> Thiamin monophosphate. 4-Amino-5-hydroxymethyl-2-methylpyrimidine diphosphate + 2-(2-Carboxy-4-methylthiazol-5-yl)ethyl phosphate <=> Thiamin monophosphate + Diphosphate + CO2 (R10712, EC 2.5.1.3). Catalysed by thiamine-phosphate pyrophosphorylase: thiE, C6P13_08845.
2-Methoxy-6-all-trans-polyprenyl-1,4-benzoquinol <=> 5-Methoxy-2-methyl-3-(all-trans-polyprenyl)benzene-1,4-diol. S-Adenosyl-L-methionine + 2-Methoxy-6-all-trans-polyprenyl-1,4-benzoquinol <=> S-Adenosyl-L-homocysteine + 5-Methoxy-2-methyl-3-(all-trans-polyprenyl)benzene-1,4-diol (R09737, EC 2.1.1.201). Catalysed by demethylmenaquinone methyltransferase / 2-methoxy-6-polyprenyl-1,4-benzoquinol methylase: C6P13_00630.
D-Xylulose <=> D-Xylulose 5-phosphate. ATP + D-Xylulose <=> ADP + D-Xylulose 5-phosphate (R01639, EC 2.7.1.17). Catalysed by xylulokinase: xylB (C6P13_10110).
L-Homoserine <=> O-Phospho-L-homoserine. ATP + L-Homoserine <=> ADP + O-Phospho-L-homoserine (R01771, EC 2.7.1.39). Catalysed by homoserine kinase: C6P13_07345.

This pathway is Metabolic pathways - Weissella confusa.
KEGG pathway wcf01100
